Model Exported from COBRA Toolbox (emilpaulitz/PCM): MetaCyc:Rubisco shunt
Organism: an organism or community that the file does not name
6 reactions and 16 genes.

1. 2-phospho-D-glycerate hydro-lyase (phosphoenolpyruvate-forming), EC 4.2.1.11
   2-Phosphoglycerate <-> H2O, water + Phosphoenolpyruvate  (chloroplast)
   Genes: KI387_023286 or lcl_JAHRHJ020000005.1_prot_KAH9314659.1_1211

2. RuBisCO, EC 4.1.1.39
   H2O, water + CO2, carbon dioxide + Ribulose 1,5-bisphosphate -> 2 H+, proton + 2 3-Phosphoglycerate + rubisco carboxylation/oxygenation constraint  (chloroplast)
   Genes: ((lcl_JAHRHJ020000006.1_prot_KAH9311729.1_1429 or lcl_JAHRHJ020000009.1_prot_KAH9302982.1_3129 or rbcL_GeneID:39703879_ribulose) and At1g67090) or ((lcl_JAHRHJ020000006.1_prot_KAH9311729.1_1429 or lcl_JAHRHJ020000009.1_prot_KAH9302982.1_3129 or rbcL_GeneID:39703879_ribulose) and At5g38410) or ((lcl_JAHRHJ020000006.1_prot_KAH9311729.1_1429 or lcl_JAHRHJ020000009.1_prot_KAH9302982.1_3129 or rbcL_GeneID:39703879_ribulose) and At5g38420) or ((lcl_JAHRHJ020000006.1_prot_KAH9311729.1_1429 or lcl_JAHRHJ020000009.1_prot_KAH9302982.1_3129 or rbcL_GeneID:39703879_ribulose) and At5g38430)

3. D-Fructose 6-phosphate:D-glyceraldehyde-3-phosphate glycolaldehyde transferase, EC 2.2.1.1
   D-Fructose 6-phosphate + Glyceraldehyde 3-phosphate <-> 2 H+, proton + Xylulose 5-phosphate + Erythrose 4-phosphate  (chloroplast)
   Genes: KI387_004306 or KI387_026303

4. Pyr kinase, EC 2.7.1.40
   Adenosine 5-diphosphate + Phosphoenolpyruvate + H+, proton -> Adenosine 5-triphosphate + Pyruvate  (chloroplast)
   Genes: (At1g32440 and lcl_JAHRHJ020000007.1_prot_KAH9307843.1_655) or (lcl_JAHRHJ020000007.1_prot_KAH9307843.1_655 and At5g52920)

5. Ru5P kinase, EC 2.7.1.19
   Adenosine 5-triphosphate + Ribulose 5-phosphate -> Adenosine 5-diphosphate + H+, proton + Ribulose 1,5-bisphosphate  (chloroplast)
   Genes: lcl_JAHRHJ020000010.1_prot_KAH9299763.1_3089

6. D-Ribulose-5-phosphate 3-epimerase, EC 5.1.3.1
   Ribulose 5-phosphate <-> Xylulose 5-phosphate  (chloroplast)
   Genes: lcl_JAHRHJ020000001.1_prot_KAH9329355.1_1503

Genes: KI387_023286, lcl_JAHRHJ020000005.1_prot_KAH9314659.1_1211, KI387_004306, KI387_026303, lcl_JAHRHJ020000001.1_prot_KAH9329355.1_1503, At1g32440, lcl_JAHRHJ020000007.1_prot_KAH9307843.1_655, At5g52920, lcl_JAHRHJ020000006.1_prot_KAH9311729.1_1429, lcl_JAHRHJ020000009.1_prot_KAH9302982.1_3129, rbcL_GeneID:39703879_ribulose, At1g67090, At5g38410, At5g38420, At5g38430, lcl_JAHRHJ020000010.1_prot_KAH9299763.1_3089